Xylene degradation - Cellulomonas sp. ES6
KEGG pathway cele00622
Organism: Cellulomonas sp. ES6 (Prokaryotes > Bacteria > Actinomycetota > Cellulomonas)
Projected from a reference pathway through KEGG orthologs, so not all of it need apply to this organism.
Only part of this genome's gene assignments is listed here.
Class: Metabolism > Xenobiotics biodegradation and metabolism

Reactions
4-Methylcatechol => 2-Hydroxy-5-methyl-cis,cis-muconic semialdehyde. 4-Methylcatechol + Oxygen <=> 2-Hydroxy-5-methyl-cis,cis-muconic semialdehyde (R05295, EC 1.13.11.2). Catalysed by catechol 2,3-dioxygenase: P9841_04455.
2,3-Dihydroxytoluene => 2-Hydroxy-6-keto-2,4-heptadienoate. 2,3-Dihydroxytoluene + Oxygen <=> 2-Hydroxy-6-keto-2,4-heptadienoate (R04089, EC 1.13.11.2). Catalysed by catechol 2,3-dioxygenase: P9841_04455.
